Pentose and glucuronate interconversions in Weissella koreensis (strain KACC 15510)
Subsystem of Path2Models BMID000000140539, a genome-scale metabolic model of Weissella koreensis (strain KACC 15510). It holds 6 reactions and 9 genes.
The model assigns no subsystems; reactions are grouped by the KEGG pathway of their KEGG reaction, so a group may be only a fragment of its pathway. Arrows are two-way because the pipeline did not curate directions.

- D-xylulose 5-phosphate(2-) ⇌ D-ribulose 5-phosphate(2-) in the intracellular. D-Ribulose-5-phosphate 3-epimerase (EC 5.1.3.1), encoded by rpe [WKK_00680] or MetaCyc_GH3T_136_MONOMER.
- L-arabinopyranose ⇌ L-Ribulose in the intracellular. L-Arabinose aldose-ketose-isomerase (EC 5.3.1.4), encoded by araA [WKK_01700].
- D-xylulose 5-phosphate(2-) ⇌ L-ribulose 5-phosphate(2-) in the intracellular. L-ribulose-5-phosphate 4-epimerase (EC 5.1.3.4), encoded by WKK_RS01665 [WKK_01705] or MetaCyc_GH3T_346_MONOMER.
- H(+) + D-xylulose 5-phosphate(2-) + ADP ⇌ ATP + D-Xylulose in the intracellular. ATP:D-xylulose 5-phosphotransferase (EC 2.7.1.17), encoded by xylB [WKK_04490].
- D-xylose ⇌ D-Xylulose in the intracellular. D-xylose aldose-ketose-isomerase (EC 5.3.1.5), encoded by xylA [WKK_04485].
- H(+) + diphosphate(3-) + UDP-D-glucose(2-) ⇌ H(+) + UTP (3-) + alpha-D-glucose 1-phosphate(2-) in the intracellular. UTP:alpha-D-glucose-1-phosphate uridylyltransferase (EC 2.7.7.9), encoded by galU [WKK_05185] or MetaCyc_GH3T_1081_MONOMER.

Genes: rpe, MetaCyc_GH3T_136_MONOMER, araA, WKK_RS01665, MetaCyc_GH3T_346_MONOMER, xylB, xylA, galU, MetaCyc_GH3T_1081_MONOMER